Path2Models BMID000000142299: Pyruvate metabolism
Organism: Butyrivibrio fibrisolvens 16/4
26 reactions and 24 genes.
The model assigns no subsystems; reactions are grouped by the KEGG pathway of their KEGG reaction, so a group may be only a fragment of its pathway. Arrows are two-way because the pipeline did not curate directions.

- H2O + fumarate(2-) <-> (S)-malate in the intracellular. (S)-malate hydro-lyase (fumarate-forming) (EC 4.2.1.2), encoded by CIY_30660 or CIY_30670. KEGG R01082.
- NAD(+) + (S)-malate <-> NADH(2-) + CO(2) + pyruvate in the intracellular. (S)-malate:NAD+ oxidoreductase (decarboxylating) (EC 1.1.1.38, 1.1.1.39, 1.1.1.40, 4.1.1.3), encoded by CIY_33080. KEGG R00214.
- CO(2) + ADP + phosphoenolpyruvate <-> ATP + oxaloacetate in the intracellular. ATP:oxaloacetate carboxy-lyase (transphosphorylating;phosphoenolpyruvate-forming) (EC 4.1.1.49), encoded by CIY_14820. KEGG R00341.
- H(+) + oxaloacetate <-> CO(2) + pyruvate in the intracellular. oxaloacetate carboxy-lyase (pyruvate-forming) (EC 1.1.1.38, 1.1.1.40, 4.1.1.-, 4.1.1.3), encoded by CIY_18060 or CIY_18070. KEGG R00217, R00219.
- H(+) + H(+) + pyruvate + Thiamine diphosphate <-> CO(2) + 2-Hydroxyethyl-ThPP in the intracellular. pyruvate:thiamin diphosphate acetaldehydetransferase (decarboxylating) (EC 1.2.4.1, 2.2.1.6, 4.1.1.1), encoded by CIY_01270 or CIY_16990 or CIY_33240. KEGG R00014.
- H(+) + CO(2) + reduced ferredoxin + acetyl-CoA(4-) <-> CoA + oxidized ferredoxin + pyruvate in the intracellular. pyruvate:ferredoxin 2-oxidoreductase (CoA-acetylating) (EC 1.2.7.-, 1.2.7.1), encoded by CIY_02060 or CIY_10260. KEGG R01196.
- H(+) + NADH(2-) + pyruvate <-> (S)-lactate + NAD(+) in the intracellular. (S)-Lactate:NAD+ oxidoreductase (EC 1.1.1.27), encoded by CIY_31450. KEGG R00703.
- 2 H(+) + pyruvate + 2 ferrocytochrome c <-> (S)-lactate + 2 ferricytochrome c in the intracellular. (S)-Lactate:ferricytochrome-c 2-oxidoreductase (EC 1.1.2.3), encoded by CIY_31450. KEGG R00196.
- pyruvate + (S)-malate <-> (S)-lactate + oxaloacetate in the intracellular. (S)-Lactate:oxaloacetate oxidoreductase (EC 1.1.99.7), encoded by CIY_31450. KEGG R01447.
- H(+) + oxaloacetate + phosphate <-> CO(2) + H2O + phosphoenolpyruvate in the intracellular. phosphate:oxaloacetate carboxy-lyase (adding phosphate;phosphoenolpyruvate-forming) (EC 4.1.1.31), encoded by CIY_14820. KEGG R00345.
- H(+) + oxaloacetate + GTP <-> CO(2) + GDP(2-) + phosphoenolpyruvate in the intracellular. GTP:oxaloacetate carboxy-lyase (adding GTP;phosphoenolpyruvate-forming) (EC 4.1.1.32), encoded by CIY_14820. KEGG R00431.
- H(+) + CO(2) + phosphoenolpyruvate + IDP <-> ITP(3-) + oxaloacetate in the intracellular. ITP:oxaloacetate carboxy-lyase (adding ITP; phosphoenolpyruvate-forming) (EC 4.1.1.32, 4.1.1.49), encoded by CIY_14820. KEGG R00726.
- pyruvate + ATP + bicarbonate <-> H(+) + oxaloacetate + ADP + phosphate in the intracellular. Pyruvate:carbon-dioxide ligase (ADP-forming) (EC 6.4.1.1), encoded by CIY_18060 or CIY_18070. KEGG R00344.
- pyruvate + ATP <-> H(+) + ADP + phosphoenolpyruvate in the intracellular. ATP:pyruvate 2-O-phosphotransferase (EC 2.7.1.40), encoded by CIY_09180. KEGG R00200.
- pyruvate + ATP + phosphate <-> H(+) + diphosphate(3-) + AMP + phosphoenolpyruvate in the intracellular. ATP:pyruvate,phosphate phosphotransferase (EC 2.7.9.1), encoded by CIY_13020. KEGG R00206.
- pyruvate + ribonucleoside triphosphate <-> ribonucleoside diphosphate + phosphoenolpyruvate in the intracellular. NTP:pyruvate O2-phosphotransferase (EC 2.7.1.40), encoded by CIY_09180. KEGG R02320.
- H2O + pyruvate + ATP <-> 2 H(+) + AMP + phosphoenolpyruvate + phosphate in the intracellular. ATP:pyruvate,water phosphotransferase (EC 2.7.9.2), encoded by CIY_09180. KEGG R00199.
- acetyl phosphate(2-) + phosphate <-> diphosphate(3-) + acetate in the intracellular. diphosphate:acetate phosphotransferase (EC 2.7.2.12), encoded by CIY_20620. KEGG R00320.
- acetyl phosphate(2-) + ADP <-> acetate + ATP in the intracellular. ATP:acetate phosphotransferase (EC 2.7.2.1, 2.7.2.15), encoded by CIY_20620. KEGG R00315.
- H2O + acetyl phosphate(2-) <-> H(+) + acetate + phosphate in the intracellular. Acetyl phosphate phosphohydrolase (EC 3.6.1.7), encoded by CIY_16350. KEGG R00317.
- CoA + pyruvate <-> acetyl-CoA(4-) + formate in the intracellular. Acetyl-CoA:formate C-acetyltransferase (EC 1.97.1.4, 2.3.1.54), encoded by CIY_02060. KEGG R00212.
- CoA + acetoacetyl-CoA(4-) <-> 2 acetyl-CoA(4-) in the intracellular. Acetyl-CoA:acetyl-CoA C-acetyltransferase (EC 2.3.1.16, 2.3.1.9), encoded by CIY_01200. KEGG R00238.
- H2O + acetyl-CoA(4-) + 3-methyl-2-oxobutanoate <-> H(+) + CoA + (2S)-2-isopropylmalate(2-) in the intracellular. acetyl-CoA:3-methyl-2-oxobutanoate C-acetyltransferase (thioester-hydrolysing, carboxymethyl-forming) (EC 2.3.3.13, 4.1.3.12), encoded by CIY_28200. KEGG R01213.
- CoA + acetyl phosphate(2-) <-> acetyl-CoA(4-) + phosphate in the intracellular. acetyl-CoA:phosphate acetyltransferase (EC 2.3.1.8), encoded by CIY_33590. KEGG R00230.
- H(+) + malonyl-CoA(5-) + ADP + phosphate <-> acetyl-CoA(4-) + ATP + bicarbonate in the intracellular. Acetyl-CoA:carbon-dioxide ligase (ADP-forming) (EC 6.4.1.2), encoded by CIY_07690 or CIY_07700 or CIY_07720 or CIY_07730. KEGG R00742.
- methylglyoxal + glutathione <-> (R)-S-lactoylglutathionate(1-) in the intracellular. (R)-S-Lactoylglutathione methylglyoxal-lyase (isomerizing) (EC 4.4.1.5), encoded by CIY_09880. KEGG R02530.